28118.6 (emmamglass/PATHGENN): Vitamin B6 metabolism
Organism: Odoribacter splanchnicus
9 reactions and 7 genes.
The model file names no subsystems; reactions are grouped by the subsystem or pathway that their identifiers have in BiGG, VMH, KEGG or MetaCyc, so a group may be only a fragment of its pathway.
Gene identifiers with a prefix, such as osp:Odosp_3140, appear to be sequence matches in KEGG and can belong to other species.

reaction | equation | compartment | EC | gene rule | PMID
rxn38692_c: 2.7.1.35 (Plastidal) | Pyridoxol + ATP <=> Pyridoxine phosphate + ADP + H+ | cytosol | 2.7.1.-, 2.7.1.35 | osp:Odosp_3140 | -
rxn38694_c: 2.7.1.35 (Plastidal) | PM + ATP <=> Pyridoxamine phosphate + ADP + H+ | cytosol | 2.7.1.35 | osp:Odosp_3140 | -
rxn03445_c: O-Phospho-4-hydroxy-L-threonine:2-oxoglutarate aminotransferase | 4-(Phosphonooxy)-threonine + 2-Oxoglutarate <=> 2-Oxo-3-hydroxy-4-phosphobutanoate + L-Glutamate | cytosol | 2.6.1.52 | osp:Odosp_1790 | -
rxn01253_c: Pyridoxamine:pyruvate aminotransferase | Pyruvate + PM <=> L-Alanine + Pyridoxal | cytosol | 2.6.1.30 | ldn:H9L06_08540 | -
rxn38691_c: Rxnbwi-11.D | Pyridoxal + ATP <=> Pyridoxal phosphate + ADP + H+ | cytosol | 2.7.1.35 | osp:Odosp_3140 | -
rxn38275_c: PYRIDOXINE-4-DEHYDROGENASE-RXN | NADP + Pyridoxol <=> NADPH + H+ + Pyridoxal | cytosol | 1.1.1.65 | bur:Bcep18194_B1236 | -
rxn03951_c: NAD-dependent threonine 4-phosphate dehydrogenase | NAD + 4-(Phosphonooxy)-threonine <=> 2-Amino-3-oxo-4-phosphonooxybutyrate + NADH + H+ | cytosol | 1.1.1.262 | ttz:FHG85_01905 or rhj:HZY79_12550 | -
rxn05116_c: rxn05116 | H+ + 2-Amino-3-oxo-4-phosphonooxybutyrate => 3-Amino-2-oxopropyl phosphate + CO2 | cytosol | - | ttz:FHG85_01905 or rhj:HZY79_12550 | -
rxn03446_c: O-Phospho-4-hydroxy-L-threonine phospho-lyase (adding water) | H2O + 4-(Phosphonooxy)-threonine => 4-Hydroxy-L-threonine + Phosphate | cytosol | 4.2.3.1 | msj:MSSAC_2709 | -